De Novo Triacylglycerol Biosynthesis TG(15:0/22:0/16:1(9Z)) (SMP0167758)

Organism: Rattus norvegicus
Category: Metabolite Pathway / Metabolic
Propagated by homology from SMP0017056

Summary:
A triglyceride (TG, triacylglycerol, TAG, or triacylglyceride) is an ester derived from glycerol and three fatty acids. Triglycerides are the main constituents of body fat in humans and other animals, as well as vegetable fat. They are also present in the blood to enable the bidirectional transference of adipose fat and blood glucose from the liver, and are a major component of human skin oils. (Wikipedia) De novo biosynthesis of triglycerides is also known as the phosphatidic acid pathway, and it is mainly associated with the liver and adipose tissue. All membrane-localized enzymes are coloured dark green in the image. First, dihydroxyacetone phosphate (or glycerone phosphate) from glycolysis is used by the cytosolic enzyme glycerol-3-phosphate dehydrogenase [NAD(+)] to synthesize sn-glycerol 3-phosphate. Second, the mitochondrial outer membrane enzyme glycerol-3-phosphate acyltransferase esterifies an acyl-group to the sn-1 position of sn-glycerol 3-phosphate to form 1-acyl-sn-glycerol 3-phosphate (lysophosphatidic acid or LPA). The next three steps are localized to the endoplasmic reticulum membrane. The enzyme 1-acyl-sn-glycerol-3-phosphate acyltransferase converts LPA into phosphatidic acid (1,2-diacyl-sn-glycerol 3-phosphate) by esterifying an acyl-group to the sn-2 position of the glycerol backbone. Next, magnesium-dependent phosphatidate phosphatase catalyzes the conversion of phosphatidic acid into diacylglycerol. Last, the enzyme diacylglycerol O-acyltransferase synthesizes triacylglycerol from diacylglycerol and a fatty acyl-CoA.

Proteins:
Glycerol-3-phosphate dehydrogenase [NAD(+)], cytoplasmic (Gpd1, Q5I0F4)

Metabolites:
Coenzyme A; DG(15:0/22:0/0:0); Dihydroxyacetone phosphate; Docosanoyl-CoA; Glycerol 3-phosphate; Hydrogen Ion; LysoPA(15:0/0:0); NAD; NADH; PA(15:0/22:0); Palmitoleyl-CoA; Pentadecanoyl-CoA; Phosphate; TG(15:0/22:0/16:1(9Z)); Water

Reactions among these elements:
1. Dihydroxyacetone phosphate + NADH => Glycerol 3-phosphate + NAD; catalyst: Glycerol-3-phosphate dehydrogenase [NAD(+)], cytoplasmic
2. Pentadecanoyl-CoA + Glycerol 3-phosphate => Coenzyme A + LysoPA(15:0/0:0); catalyst: Glycerol-3-phosphate acyltransferase (Gpat2), glycerol-3-phosphate acyltransferase
3. LysoPA(15:0/0:0) + Docosanoyl-CoA => Coenzyme A + PA(15:0/22:0); catalyst: 1-Acyl-sn-glycerol-3-phosphate acyltransferase
4. PA(15:0/22:0) + Water => DG(15:0/22:0/0:0) + Phosphate; catalyst: Phosphatidate phosphatase
5. DG(15:0/22:0/0:0) + Palmitoleyl-CoA => TG(15:0/22:0/16:1(9Z)) + Coenzyme A; catalyst: Diacylglycerol O-acyltransferase

References:
PMID 15057822, PMID 22673903